One subsystem of AGORA 1.03 Lactobacillus reuteri F275, JCM 1112, a genome-scale metabolic model of Lactobacillus reuteri F275, JCM 1112: 3 reactions and 3 genes.

- Guanine + 5-Phospho-alpha-D-ribose 1-diphosphate → GMP + Diphosphate in the cytosol. Guanine Phosphoribosyltransferase (EC 2.4.2.22, 2.4.2.7, 2.4.2.8), encoded by 557433.3.peg.1983 or 557433.3.peg.273.
- Hypoxanthine + 5-Phospho-alpha-D-ribose 1-diphosphate → IMP + Diphosphate in the cytosol. Hypoxanthine Phosphoribosyltransferase (Hypoxanthine) (EC 2.4.2.8), encoded by 557433.3.peg.1983 or 557433.3.peg.273.
- 5-Phospho-alpha-D-ribose 1-diphosphate + uracil → Diphosphate + UMP in the cytosol. uracil phosphoribosyltransferase (EC 2.4.2.9), encoded by 557433.3.peg.72.

Genes: 557433.3.peg.1983, 557433.3.peg.273, 557433.3.peg.72

Subsystem: Nucleotide salvage pathway